A KEGG organism pathway
Organism: Escherichia coli O55:H7 RM12579 (EPEC) (Prokaryotes > Bacteria > Enterobacteria > Escherichia)
Projected from a reference pathway through KEGG orthologs, so not all of it need apply to this organism.
Only part of this genome's gene assignments is listed here.

Reactions
  Succinate + Quinone => Fumarate + Hydroquinone. Quinone + Succinate <=> Hydroquinone + Fumarate (R02164, EC 1.3.5.1). Catalysed by succinate dehydrogenase flavoprotein subunit: sdhA (ECO55CA74_04270); succinate dehydrogenase iron-sulfur subunit: sdhB (ECO55CA74_04275); succinate dehydrogenase cytochrome b subunit: sdhC (ECO55CA74_04260); succinate dehydrogenase membrane anchor subunit: sdhD (ECO55CA74_04265); succinate dehydrogenase flavoprotein subunit: ECO55CA74_23900; succinate dehydrogenase iron-sulfur subunit: ECO55CA74_23895; succinate dehydrogenase subunit C: ECO55CA74_23890; succinate dehydrogenase subunit D: ECO55CA74_23885.
  Ubiquinone + NADH + H+ => Ubiquinol + NAD+. Ubiquinone + NADH + H+ + 4 H+ <=> Ubiquinol + NAD+ + 4 H+ (R11945, EC 7.1.1.2). Catalysed by NADH-quinone oxidoreductase subunit A: ECO55CA74_13995; NADH-quinone oxidoreductase subunit B: ECO55CA74_13990; NADH-quinone oxidoreductase subunit E: ECO55CA74_13980; NADH-quinone oxidoreductase subunit F: ECO55CA74_13975; NADH-quinone oxidoreductase subunit G: ECO55CA74_13970; NADH-quinone oxidoreductase subunit H: ECO55CA74_13965; NADH-quinone oxidoreductase subunit I: ECO55CA74_13960; NADH-quinone oxidoreductase subunit J: ECO55CA74_13955; NADH-quinone oxidoreductase subunit K: ECO55CA74_13950; NADH-quinone oxidoreductase subunit L: ECO55CA74_13945; NADH-quinone oxidoreductase subunit M: ECO55CA74_13940; NADH-quinone oxidoreductase subunit N: ECO55CA74_13935; NADH-quinone oxidoreductase subunit C/D: ECO55CA74_13985.

Other genes on the map
  ECO55CA74_04385: cyd operon protein YbgT [K00424; EC 7.1.1.7]
  ECO55CA74_04375: cytochrome d terminal oxidase subunit 1 [K00425; EC 7.1.1.7]
  ECO55CA74_05920: cytochrome bd-II oxidase subunit 1 [K00425; EC 7.1.1.7]
  ECO55CA74_04380: cytochrome d ubiquinol oxidase subunit 2 [K00426; EC 7.1.1.7]
  ECO55CA74_05925: cytochrome bd-II oxidase subunit 2 [K00426; EC 7.1.1.7]
  ECO55CA74_14970: polyphosphate kinase [K00937; EC 2.7.4.1]
  ECO55CA74_24245: inorganic pyrophosphatase [K01507; EC 3.6.1.1]
  ECO55CA74_21780: F0F1 ATP synthase subunit A [K02108]
  ECO55CA74_21760: F0F1 ATP synthase subunit alpha [K02111; EC 7.1.2.2, 7.2.2.1]
  ECO55CA74_21750: F0F1 ATP synthase subunit beta [K02112; EC 7.1.2.2, 7.2.2.1]
  atpC (ECO55CA74_21745): F-type H+-transporting ATPase subunit epsilon [K02114]
  ECO55CA74_02625: protoheme IX farnesyltransferase [K02257; EC 2.5.1.141]
  ECO55CA74_02645: cytochrome o ubiquinol oxidase subunit II [K02297; EC 7.1.1.3]
  ECO55CA74_02640: cytochrome o ubiquinol oxidase subunit I [K02298; EC 7.1.1.3]
  ECO55CA74_06680: NADH dehydrogenase [K03885; EC 1.6.5.9]
  ECO55CA74_05930: hypothetical protein [K22501; EC 7.1.1.7]

The pathway described above: Oxidative phosphorylation - Escherichia coli O55:H7 RM12579 (EPEC)
KEGG pathway elr00190
Class: Metabolism > Energy metabolism

Modules complete in this genome
  Fumarate reductase, prokaryotes (M00150)
  Cytochrome bd ubiquinol oxidase (M00153)
  NADH:quinone oxidoreductase, prokaryotes (M00144)
  Succinate dehydrogenase, prokaryotes (M00149)
  F-type ATPase, prokaryotes and chloroplasts (M00157)
